Generated from BioCyc Pathway/Genome Database (streppneumo/isp): petroselinate biosynthesis
Organism: an organism or community that the file does not name
3 reactions.
The model file names no subsystems; reactions are grouped by the subsystem or pathway that their identifiers have in BiGG, VMH, KEGG or MetaCyc, so a group may be only a fragment of its pathway.

- a petroselinoyl-[acp]: + H2O: H2O <-> petroselinate: C18H33O2 + a holo-[acyl-carrier protein]: in the CCO-CYTOSOL. RXN-9551, no gene assigned.
- a delta4-hexadecenoyl-[acp]: + a malonyl-[acp]: <-> a 3-oxo-petroslinoyl-[acp]: + a holo-[acyl-carrier protein]: + CO2: CO2 in the CCO-CYTOSOL. RXN-8391, no gene assigned.
- a (R)-3-hydroxypetroselinoyl-[acp]: + NADP+: C21H25N7O17P3 <-> a 3-oxo-petroslinoyl-[acp]: + NADPH: C21H26N7O17P3 + H+: H in the CCO-CYTOSOL. 3-oxo-petroslinoyl-[acyl-carrier protein] reductase, no gene assigned.